Nucleotide Metabolism in an organism or community that the file does not name
Subsystem of draft (petemeng/metagenomics-best-practices), a genome-scale metabolic model of an organism or community that the file does not name. It holds 8 reactions and 5 genes.
The model file names no subsystems; reactions are grouped by the subsystem or pathway that their identifiers have in BiGG, VMH, KEGG or MetaCyc, so a group may be only a fragment of its pathway.

1. Adenylate kinase (Inorganic triphosphate) (ADK2), EC 2.7.4.3
   AMP + Inorganic triphosphate <=> ADP + Diphosphate  (cytosol)
   Genes: SGB_016__k141_4206_22

2. Adenylate kinase (Inorganic triphosphate) (ADK2_1)
   AMP + Inorganic triphosphate <=> ADP + Diphosphate  (cytosol)
   Genes: SGB_016__k141_4206_22

3. ADPribose diphosphatase (ADPRDP_1)
   ADPribose + H2O => AMP + Alpha-D-Ribose 5-phosphate + 2 H+  (cytosol)
   Genes: SGB_016__k141_3460_75

4. CMP deaminase (CMPDAi), EC 3.5.4.12
   CMP + H2O + H+ => Ammonium + UMP  (cytosol)
   Genes: SGB_016__k141_26337_21

5. CTP synthase  NH3 (CTPS1), EC 6.3.4.2
   ATP + Ammonium + UTP => ADP + CTP + 2 H+ + Phosphate  (cytosol)
   Genes: SGB_016__k141_23333_40

6. Deoxyuridine phosphorylase (DURIPP_1)
   Deoxyuridine + Phosphate <=> 2-Deoxy-D-ribose 1-phosphate + Uracil  (cytosol)
   Genes: SGB_016__k141_42473_28

7. Pyrimidine-nucleoside phosphorylase (cytosine) (PYNP1_1)
   Cytidine + Phosphate <=> Cytosine + Alpha-D-Ribose 1-phosphate  (cytosol)
   Genes: SGB_016__k141_42473_28

8. Pyrimidine-nucleoside phosphorylase (uracil) (PYNP2r_1)
   Phosphate + Uridine => Alpha-D-Ribose 1-phosphate + Uracil  (cytosol)
   Genes: SGB_016__k141_42473_28

Genes: SGB_016__k141_4206_22, SGB_016__k141_3460_75, SGB_016__k141_26337_21, SGB_016__k141_23333_40, SGB_016__k141_42473_28